Glucosinolate biosynthesis in Streptococcus pneumoniae (strain Hungary19A-6)
Subsystem of Path2Models BMID000000140429, a genome-scale metabolic model of Streptococcus pneumoniae (strain Hungary19A-6). It holds 3 reactions and 3 genes.
The model assigns no subsystems; reactions are grouped by the KEGG pathway of their KEGG reaction, so a group may be only a fragment of its pathway. Arrows are two-way because the pipeline did not curate directions.

reaction | equation | compartment | EC | gene rule | PMID
L-Valine:2-oxoglutarate aminotransferase | 3-methyl-2-oxobutanoate + L-glutamate ⇌ L-valine zwitterion + 2-oxoglutarate | intracellular | 2.6.1.42, 2.6.1.6 | SPH_0955 or SPH_2136 or MetaCyc_GHY0_935_MONOMER | -
L-Isoleucine:2-oxoglutarate aminotransferase | 2-oxoglutarate + L-isoleucine zwitterion ⇌ (S)-3-methyl-2-oxovalerate + L-glutamate | intracellular | 2.6.1.42, 2.6.1.67 | SPH_0955 or MetaCyc_GHY0_935_MONOMER | -
L-Leucine:2-oxoglutarate aminotransferase | 4-methyl-2-oxopentanoate + L-glutamate ⇌ L-leucine zwitterion + 2-oxoglutarate | intracellular | 2.6.1.42, 2.6.1.6, 2.6.1.67 | SPH_0955 or MetaCyc_GHY0_935_MONOMER | -